Porphyrin and chlorophyll metabolism in Mycobacterium tuberculosis UT205
Subsystem of Path2Models BMID000000142396, a genome-scale metabolic model of Mycobacterium tuberculosis UT205. It holds 45 reactions and 30 genes.
The model assigns no subsystems; reactions are grouped by the KEGG pathway of their KEGG reaction, so a group may be only a fragment of its pathway. Arrows are two-way because the pipeline did not curate directions.

reaction | equation | compartment | EC | gene rule | PMID
MNXR55622_i: protoheme IX farnesyltransferase | H2O + heme b + Farnesyl diphosphate <=> diphosphate(3-) + ferroheme o | intracellular | 2.5.1.- | UDA_1451 | -
MNXR2936_i: R07412 | ferroheme o <=> heme a | intracellular | - | UDA_1456c | -
MNXR48752_i: L-glutamate:tRNA(Glu) ligase (AMP-forming) | ATP + L-glutamate + tRNA(Glu) <=> diphosphate(3-) + AMP + L-glutamyl-tRNA(Glu) | intracellular | 6.1.1.17, 6.1.1.24 | UDA_2992c | -
MNXR48203_i: L-glutamate-semialdehyde: NADP+ oxidoreductase(L-glutamyl-tRNA(Glu)-forming) | H(+) + NADPH + L-glutamyl-tRNA(Glu) <=> (S)-4-amino-5-oxopentanoic acid zwitterion + NADP(+) + tRNA(Glu) | intracellular | 1.2.1.70 | UDA_0509 | -
MNXR2422_i: (S)-4-Amino-5-oxopentanoate 4,5-aminomutase | 5-aminolevulinate <=> (S)-4-amino-5-oxopentanoic acid zwitterion | intracellular | 5.4.3.8 | UDA_0524 | -
MNXR55165_i: R05812 | H(+) + cobalt-precorrin-6A + NADPH <=> NADP(+) + cobalt-dihydro-precorrin 6 | intracellular | 1.3.1.54 | UDA_2070c | -
MNXR32809_i: precorrin-6Y:NADP+ oxidoreductase | H(+) + H(+) + precorrin-6A + NADPH <=> NADP(+) + precorrin-6B | intracellular | 1.3.1.54 | UDA_2070c | -
MNXR32100_i: S-Adenosyl-L-methionine:1-precorrin-6Y C5,15-methyltransferase (C-12-decarboxylating) | 2 H(+) + CO(2) + precorrin-8X(7-) + 2 S-adenosyl-L-homocysteine <=> 2 S-adenosyl-L-methionine + precorrin-6B | intracellular | 2.1.1.132 | UDA_2072c | -
MNXR1273_i: coproporphyrinogen-III:S-adenosyl-L-methionine oxidoreductase(decarboxylating) | 2 CO(2) + 2 5'-deoxyadenosine + protoporphyrinogen(2-) + 2 L-methionine zwitterion <=> 2 S-adenosyl-L-methionine + coproporphyrinogen III(4-) | intracellular | 1.3.99.22 | UDA_2388c | -
MNXR32574_i: S-adenosyl-L-methionine:uroporphyrin-III C-methyltransferase | H(+) + 2 S-adenosyl-L-homocysteine + dihydrosirohydrochlorin <=> 2 S-adenosyl-L-methionine + uroporphyrinogen III(8-) | intracellular | 2.1.1.107 | UDA_0511 or UDA_2847c | -
MNXR59918_i: S-adenosyl-L-methionine:cobalt-factor-II C20-methyltransferase | H(+) + S-adenosyl-L-homocysteine + cobalt-factor III <=> S-adenosyl-L-methionine + cobalt-sirohydrochlorin | intracellular | 2.1.1.151 | UDA_2066 | -
MNXR30917_i: R05809 | S-adenosyl-L-homocysteine + cobalt-precorrin 4 <=> S-adenosyl-L-methionine + cobalt-precorrin 3 | intracellular | 2.1.1.131 | UDA_2066 | -
MNXR30918_i: cobalt-precorrin-4 methyltransferase | H(+) + S-adenosyl-L-homocysteine + cobalt-precorrin 5 <=> S-adenosyl-L-methionine + cobalt-precorrin 4 | intracellular | 2.1.1.133 | UDA_2071c | -
MNXR32098_i: S-adenosyl-L-methionine:precorrin-4 C20-methyltransferase | H(+) + precorrin-3A(7-) + S-adenosyl-L-homocysteine <=> S-adenosyl-L-methionine + dihydrosirohydrochlorin | intracellular | 2.1.1.130 | UDA_2066 | -
MNXR4114_i: S-adenosyl-L-methionine:precorrin-3B C17-methyltransferase | 2 H(+) + precorrin-4(8-) + S-adenosyl-L-homocysteine <=> precorrin-3B(7-) + S-adenosyl-L-methionine | intracellular | 2.1.1.131 | UDA_2066 | -
MNXR4113_i: S-adenosyl-L-methionine:precorrin-4 C11 methyltransferase | H(+) + precorrin-5(8-) + S-adenosyl-L-homocysteine <=> precorrin-4(8-) + S-adenosyl-L-methionine | intracellular | 2.1.1.133 | UDA_2071c | -
MNXR8364_i: precorrin-3A,NADH:oxygen oxidoreductase (20-hydroxylating) | H(+) + NADH(2-) + precorrin-3A(7-) + dioxygen <=> precorrin-3B(7-) + H2O + NAD(+) | intracellular | 1.14.13.83 | UDA_2064 | -
MNXR32398_i: S-Adenosyl-L-methionine:uroporphyrin-III C-methyltransferase | H(+) + NADH(2-) + sirohydrochlorin <=> NAD(+) + dihydrosirohydrochlorin | intracellular | 1.3.1.76, 2.1.1.107 | UDA_2847c | -
MNXR5288_i: Uroporphyrinogen-III carboxy-lyase | 4 H(+) + uroporphyrinogen III(8-) <=> 4 CO(2) + coproporphyrinogen III(4-) | intracellular | 4.1.1.37 | UDA_2678c | -
MNXR5289_i: Uroporphyrinogen I carboxy-lyase | 4 H(+) + uroporphyrinogen I <=> 4 CO(2) + coproporphyrinogen I | intracellular | 4.1.1.37 | UDA_2678c | -
MNXR1272_i: Coproporphyrinogen:oxygen oxidoreductase(decarboxylating) | 2 H(+) + dioxygen + coproporphyrinogen III(4-) <=> 2 CO(2) + 2 H2O + protoporphyrinogen(2-) | intracellular | 1.3.3.3 | UDA_2388c | -
MNXR56673_i: protoporphyrinogen-IX:oxygen oxidoreductase | 3 hydrogen peroxide + Protoporphyrin <=> protoporphyrinogen(2-) + 3 dioxygen | intracellular | 1.3.3.4 | UDA_2677c | -
MNXR61165_i: protoporphyrinogen IX:menaquinone oxidoreductase | Protoporphyrin + 3 Menaquinol <=> protoporphyrinogen(2-) + 3 Menaquinone | intracellular | 1.3.5.3 | UDA_2677c | -
MNXR5287_i: Hydroxymethylbilane hydro-lyase(cyclizing) | H2O + uroporphyrinogen III(8-) <=> preuroporphyrinogen(8-) | intracellular | 4.2.1.75 | UDA_0260c or UDA_0511 | -
MNXR2980_i: porphobilinogen:(4-[2-carboxyethyl]-3-[carboxymethyl]pyrrol-2-yl)methyltransferase (hydrolysing) | H2O + 4 porphobilinogen(1-) <=> 4 NH4(+) + preuroporphyrinogen(8-) | intracellular | 2.5.1.61, 4.2.1.24, 4.3.1.8 | UDA_0510 | -
MNXR356_i: R05222 | H(+) + GTP + adenosylcobinamide phosphate(1-) <=> diphosphate(3-) + adenosylcobinamide-GDP | intracellular | 2.7.7.62 | UDA_0254c | -
MNXR496_i: R05223 | H(+) + GMP(3-) + adenosylcobalamin <=> adenosylcobinamide-GDP + alpha-ribazole | intracellular | 2.7.8.26 | UDA_2208 | -
MNXR55401_i: protoheme ferro-lyase (protoporphyrin-forming) | 2 H(+) + heme b <=> Fe(2+) + Protoporphyrin | intracellular | 4.99.1.1 | UDA_1485 | -
MNXR55914_i: S-Adenosyl-L-methionine:uroporphyrin-III C-methyltransferase | H(+) + 2 H(+) + siroheme <=> Fe(2+) + sirohydrochlorin | intracellular | 4.99.1.4 | UDA_2847c | -
MNXR55730_i: Magnesium-protoporphyrin IX chelatase | H2O + ATP + Mg(2+) + Protoporphyrin <=> 3 H(+) + ADP + phosphate + Mg-protoporphyrin | intracellular | 6.6.1.1 | UDA_0958 or UDA_2850c | -
MNXR4380_i: 5-aminolevulinate hydro-lyase (adding 5-aminolevulinate and cyclizing; porphobilinogen-forming) | H(+) + 2 H2O + porphobilinogen(1-) <=> 2 5-aminolevulinate | intracellular | 4.2.1.24 | UDA_0512 | -
MNXR32101_i: Precorrin 8X 11,12-methylmutase | H(+) + precorrin-8X(7-) <=> hydrogenobyrinate | intracellular | 5.4.1.2 | UDA_2065 | -
MNXR36169_i: R05224 | 2 H2O + 2 ATP + 2 L-glutamine zwitterion + hydrogenobyrinate <=> 2 H(+) + 2 ADP + 2 L-glutamate + 2 phosphate + hydrogenobyrinate a,c-diamide | intracellular | 6.3.5.9 | UDA_2848c | -
MNXR36227_i: cobyrinate:L-glutamine amido-ligase (ADP-forming) | 2 H(+) + 2 ADP + 2 L-glutamate + 2 phosphate + cob(II)yrinic acid a,c diamide(4-) <=> cob(II)yrinate(6-) + 2 H2O + 2 ATP + 2 L-glutamine zwitterion | intracellular | 6.3.5.11 | UDA_2848c | -
MNXR55166_i: R05814 | cob(II)yrinate(6-) <=> cobalt-precorrin-8X | intracellular | 5.4.1.2 | UDA_2065 | -
MNXR36170_i: R05225 | 4 H(+) + 4 ADP + adenosylcobyrate + 4 L-glutamate + 4 phosphate <=> adenosylcob(III)yrinate a,c-diamide + 4 H2O + 4 ATP + 4 L-glutamine zwitterion | intracellular | 6.3.5.10 | UDA_0255c | -
MNXR55175_i: ATP:cob(I)yrinic acid-a,c-diamide Cobeta-adenosyltransferase | H(+) + ATP + Cob(I)yrinate a,c diamide <=> adenosylcob(III)yrinate a,c-diamide + triphosphate(4-) | intracellular | 2.5.1.17 | UDA_2849c | -
MNXR1053_i: ATP:cobinamide Cobeta-adenosyltransferase | H(+) + cob(I)inamide + ATP <=> triphosphate(4-) + adenosylcobinamide | intracellular | 2.5.1.17 | UDA_2849c | -
MNXR495_i: R05221 | H(+) + ADP + adenosylcobinamide phosphate(1-) <=> ATP + adenosylcobinamide | intracellular | 2.7.1.156 | UDA_0254c | -
MNXR60183_i: R06558 | H(+) + GTP + adenosylcobinamide <=> H(+) + GDP(2-) + adenosylcobinamide phosphate(1-) | intracellular | 2.7.1.156 | UDA_0254c | -
MNXR469_i: adenosylcobyric acid:(R)-1-aminopropan-2-yl phosphate ligase | H(+) + ADP + adenosylcobinamide phosphate(1-) + phosphate <=> (R)-1-ammoniopropan-2-yl phosphate(1-) + ATP + adenosylcobyrate | intracellular | 6.3.1.10 | UDA_2236c | -
MNXR468_i: adenosylcobyric acid:(R)-1-aminopropan-2-ol ligase (ADP-forming) | H(+) + adenosylcobinamide + ADP + phosphate <=> (2R)-2-hydroxypropylammonium + ATP + adenosylcobyrate | intracellular | 6.3.1.10 | UDA_2236c | -
MNXR494_i: adenosylcobinamide amidohydrolase | H2O + adenosylcobinamide <=> (2R)-2-hydroxypropylammonium + adenosylcobyrate | intracellular | 3.5.1.90 | UDA_2236c | -
MNXR55153_i: hydrogenobyrinic-acid-a,c-diamide:cobalt cobalt-ligase (ADP-forming) | H2O + ATP + Co(2+) + hydrogenobyrinate a,c-diamide <=> 3 H(+) + ADP + phosphate + cob(II)yrinic acid a,c diamide(4-) | intracellular | 6.6.1.2 | UDA_2062c | -
MNXR3837_i: Nicotinate-nucleotide:dimethylbenzimidazole phospho-D-ribosyltransferase | H(+) + alpha-ribazole 5'-phosphate(2-) + nicotinate <=> 5,6-dimethylbenzimidazole + nicotinate beta-D-ribonucleotide | intracellular | 2.4.2.21 | UDA_2207 | -